One subsystem of denitrification_NO_state (tracykuper/mimics), a genome-scale metabolic model of Pseudomonas aeruginosa UCBPP-PA14: 50 reactions and 13 genes.

- Octadecenoyl-ACP + 1-octadecanoyl-sn-glycerol 3-phosphate → pa180181 + ACP in the default. PA180181S (EC 2.3.1.51), encoded by PA14_00060 or PA14_31750. *PY 04/15/14 Added for the biomass production of clpn190cyc. Taken from Burk. Genes are orthologs from Burk. Closest match to BCAL3137 was PA4351 with E-value of 2E-35, so excluded that one.
- pa180181 + CTP → CDP-pa180181 + PPi in the default. CDP-diacylglycerol synthetase (n-C18:0 18:1) (EC 2.7.7.41), encoded by cdsA or cdsA. *PY 04/15/14 Added for the biomass production of clpn190cyc. Taken from Burk. Genes are orthologs from Burk.
- CDP-pa180181 + L-Serine → ps180181 + CMP + H+ in the default. Phosphatidylserine syntase (n-C18:0 18:1) (EC 2.7.8.8), encoded by pssA. *PY 04/15/14 Added for the biomass production of PE190cyc. Taken from Burk. Gene is ortholog from Burk.
- Malonyl-CoA + ACP → CoA + Malonyl-acyl-carrierprotein- in the default. Malonyl-CoA-ACP transacylase (EC 2.3.1.0, 2.3.1.39, 2.3.1.85, 2.3.1.86), encoded by fabD.
- H+ + Malonyl-acyl-carrierprotein- + Hexadecenoyl-ACP → CO2 + ACP + 3-oxo-cis-vacc-11-enoyl-[acyl-carrier protein] in the default. 3-oxoacyl-[acyl-carrier-protein] synthase (n-C18:1) (EC 2.3.1.41), encoded by (fabH2 and fabF2) or (fabF1 and fabH2). *JAB 12/13/13 - req. for cpd15534[c] synthesis, direct translation from Burk for lipid pathway GPRs, needs curation based on literature, switched rPY00158 for rxn08002, originally PA3333 leq BCAL0992 (1e-55),PA2965 leq BCAL0996 (1e-128), PA1373 leq BCAL2874 and BCAL2878))
- NADPH + H+ + 3-oxo-cis-vacc-11-enoyl-[acyl-carrier protein] → NADP + (R)-3-hydroxy-cis-vacc-11-enoyl-[acyl-carrier protein] in the default. 3-oxoacyl-[acyl-carrier-protein] reductase (n-C18:1) (EC 1.1.1.100), encoded by fabG. *JAB 12/13/13 - req. for cpd15534[c] synthesis, direct translation from Burk for lipid pathway GPRs, needs curation based on literature, switched rPY00157 for rxn07993, originally (BCAL0846 - PA2967, 1e-35, fabG) or (BCAL0994 - PA2967, 2e-75, fabG) or (BCAL1151 - PA4089, 1e-29, not included) or (BCAL1425 - PA2142, 5e-28, not included) or (BCAL2386 - PA1344, 4e-31) or (BCAL2624 - PA1649, 5e-34) or (BCAL2689 - PA1470, 1e-62) or (BCAM0640 - PA2967, 3e-24) or (BCAM1625 - PA1649, 4e-19) or (BCAM1949 - PA1827, 9e-65) or (BCAM2001 - PA4089, 4e-62, 3-ketoacyl-ACP reductase) or (BCAM2283 - PA5521, 1e-2
- (R)-3-hydroxy-cis-vacc-11-enoyl-[acyl-carrier protein] → H2O + trans-3-cis-11-vacceoyl-[acyl-carrier protein] in the default. 3-hydroxyacyl-[acyl-carrier-protein] dehydratase (n-C18:1) (EC 4.2.1.0), encoded by fabZ. *JAB 12/13/13 - req. for cpd15534[c] synthesis, direct translation from Burk for lipid pathway GPRs, needs curation based on literature, switched rPY00156 for rxn07980, originally BCAL2080 - 4e-28
- H+ + hexadecanoyl-acp + Malonyl-acyl-carrierprotein- → CO2 + ACP + 3-Oxooctodecanoyl-ACP in the default. 3-Oxooctodecanoyl-ACP:malonyl-[acyl-carrier-protein] C-acyltransferase (decarboxylating) (EC 2.3.1.0), encoded by fabB. *JAB 12/19/13 - fatty acid and lipid pathways from Burk mods, GPRs double checked by JAB
- NADPH + H+ + 3-Oxooctodecanoyl-ACP → NADP + 3-Hydroxyoctodecanoyl-ACP in the default. 3-Hydroxyoctodecanoyl-ACP:NADP+ oxidoreductase (EC 1.1.1.0), encoded by fabG. *JAB 02/19/14 - PA2967 is fabG (nadp specific), PA4389 is not annotated but a good match to PA2967 and apparently essential. Removing PA4389 for now because PA2967 is the canonical gene performing this function and has been studied, Other genes removed include: (PA1827) or (PA4089) or (PA2142) or (PA5524) *JAB 12/19/13 - fatty acid and lipid pathways from Burk mods, GPRs double checked by JAB
- 3-Hydroxyoctodecanoyl-ACP → H2O + trans-Octodec-2-enoyl-ACP in the default. trans-Octodec-2-enoyl-ACP hydro-lyase (EC 4.2.1.0), encoded by fabZ. *JAB 12/19/13 - fatty acid and lipid pathways from Burk mods, GPRs double checked by JAB
- NADH + H+ + trans-Octodec-2-enoyl-ACP → NAD + Octodecanoyl-ACP in the default. trans-Octodec-2-enoyl-ACP:NAD+ oxidoreductase (A-specific) (EC 1.3.1.0), encoded by fabI. *JAB 06/22/14 - fabI (nad specific); JAB 12/19/13 - fatty acid and lipid pathways from Burk mods, GPRs double checked by JAB
- CoA + Octodecanoyl-ACP + H+ → strcoa + ACP in the default. stearyl-ACP:[acyl-carrier-protein] transferase (EC 2.3.1.3), encoded by fabD. *JAB 12/19/13 - fatty acid and lipid pathways from Burk mods, GPRs double checked by JAB
- H+ + Malonyl-acyl-carrierprotein- + 2-methylbutyryl-ACP → CO2 + ACP + 4-methyl-3-oxo-hexanoyl-ACP in the default. 4-methyl-3-oxo-hexanoyl-ACP:malonyl-[acyl-carrier-protein] C-acyltransferase (decarboxylating) (EC 2.3.1.0), encoded by fabB. *JAB 12/19/13 - fatty acid and lipid pathways from Burk mods, GPRs double checked by JAB Closed in the default model.
- NADPH + H+ + 4-methyl-3-oxo-hexanoyl-ACP → NADP + 4-methyl-3-hydroxy-hexanoyl-ACP in the default. 4-methyl-3-oxo-hexanoyl-ACP:NADP+ oxidoreductase (EC 1.1.1.0), encoded by fabG. *JAB 02/19/14 - PA2967 is fabG (nadp specific), PA4389 is not annotated but a good match to PA2967 and apparently essential. Removing PA4389 for now because PA2967 is the canonical gene performing this function and has been studied, Other genes removed include: (PA1827) or (PA4089) or (PA2142) or (PA5524) *JAB 12/19/13 - fatty acid and lipid pathways from Burk mods, GPRs double checked by JAB Closed in the default model.
- H+ + Butyryl-ACP + Malonyl-acyl-carrierprotein- → CO2 + 3-Oxohexanoyl-[acp] + ACP in the default. Butyryl-[acyl-carrier protein]:malonyl-[acyl-carrier-protein]C-acyltransferase (decarboxylating) (EC 2.3.1.41, 2.3.1.85, 2.3.1.86, 2.3.1.179, 2.3.1.180), encoded by fabB.
- NADPH + H+ + 3-Oxohexanoyl-[acp] → NADP + D-3-Hydroxyhexanoyl-[acp] in the default. (3R)-3-Hydroxyhexanoyl-[acyl-carrier-protein]:NADP+ oxidoreductase (EC 1.1.1.100, 2.3.1.85, 2.3.1.86), encoded by fabG. *JAB 06/20/14 - cleaned up GPR (was (PA2967 or (PA1827 or PA4148 or PA4162 or PA3106 or PA4786 or PA5524)), don't see need for generic reductases) - redox curation, PA2967 is fabG, nadp specific
- D-3-Hydroxyhexanoyl-[acp] → H2O + (2E)-Hexenoyl-[acp] in the default. (3R)-3-Hydroxybutanoyl-[acyl-carrier-protein] hydro-lyase (EC 2.3.1.85, 2.3.1.86, 4.2.1.58), encoded by fabA or fabZ.
- NADH + H+ + (2E)-Hexenoyl-[acp] → NAD + Hexanoyl-ACP in the default. Enoyl-[acyl-carrier-protein] reductase (NADH) (n-C6:0) (EC 1.3.1.9, 2.3.1.-, 2.3.1.86), encoded by fabI. *JAB 06/22/14 - fabI (nad specific)
- H+ + Hexanoyl-ACP + Malonyl-acyl-carrierprotein- → CO2 + 3-oxooctanoyl-acp + ACP in the default. Hexanoyl-[acyl-carrier protein]:malonyl-[acyl-carrier-protein] C-acyltransferase (EC 2.3.1.41, 2.3.1.85, 2.3.1.86, 2.3.1.179, 2.3.1.180), encoded by fabB.
- NADPH + H+ + 3-oxooctanoyl-acp → NADP + (R)-3-Hydroxyoctanoyl-[acyl-carrier protein] in the default. (3R)-3-Hydroxyoctanoyl-[acyl-carrier-protein]:NADP+ oxidoreductase (EC 1.1.1.100, 2.3.1.85, 2.3.1.86), encoded by fabG. *JAB 06/20/14 - cleaned up GPR (was (PA2967 or (PA1827 or PA4148 or PA4162 or PA3106 or PA4786 or PA5524)), don't see need for generic reductases) - redox curation, PA2967 is fabG, nadp specific
- (R)-3-Hydroxyoctanoyl-[acyl-carrier protein] → H2O + (2E)-Octenoyl-[acp] in the default. (3R)-3-Hydroxybutanoyl-[acyl-carrier-protein] hydro-lyase (EC 2.3.1.85, 2.3.1.86, 4.2.1.58, 4.2.1.59, 4.2.1.61), encoded by fabA or fabZ.
- NADH + H+ + (2E)-Octenoyl-[acp] → NAD + Octanoyl-ACP in the default. Enoyl-[acyl-carrier-protein] reductase (NADH) (n-C8:0) (EC 1.3.1.9, 2.3.1.-, 2.3.1.86), encoded by fabI. *JAB 06/22/14 - fabI (nad specific); JAB 01/31/14 - switched reaction directionality syntax, function still matches SEED/MetaCyc
- H+ + Octanoyl-ACP + Malonyl-acyl-carrierprotein- → CO2 + 3-oxodecanoyl-acp + ACP in the default. Octanoyl-[acyl-carrier protein]:malonyl-[acyl-carrier-protein]   C-acyltransferase (decarboxylating) (EC 2.3.1.41, 2.3.1.85, 2.3.1.86, 2.3.1.179, 2.3.1.180), encoded by fabB.
- NADPH + H+ + 3-oxodecanoyl-acp → NADP + (R)-3-Hydroxydecanoyl-[acyl-carrier protein] in the default. (3R)-3-Hydroxydecanoyl-[acyl-carrier-protein]:NADP+ oxidoreductase (EC 1.1.1.100, 2.3.1.85, 2.3.1.86), encoded by fabA.
- (R)-3-Hydroxydecanoyl-[acyl-carrier protein] → H2O + (2E)-Decenoyl-[acp] in the default. (3R)-3-Hydroxybutanoyl-[acyl-carrier-protein] hydro-lyase (EC 2.3.1.85, 2.3.1.86, 4.2.1.58, 4.2.1.60, 4.2.1.61), encoded by fabZ or fabA.
- NADH + H+ + (2E)-Decenoyl-[acp] → NAD + Decanoyl-ACP in the default. Decanoyl-[acyl-carrier protein]:malonyl-CoA  C-acyltransferase (EC 1.3.1.9, 2.3.1.86), encoded by fabI. *JAB 06/22/14 - fabI (nad specific)
- H+ + Decanoyl-ACP + Malonyl-acyl-carrierprotein- → CO2 + 3-oxododecanoyl-acp + ACP in the default. Decanoyl-[acyl-carrier protein]:malonyl-[acyl-carrier-protein] C-acyltransferase (EC 2.3.1.41, 2.3.1.85, 2.3.1.86, 2.3.1.179, 2.3.1.180), encoded by fabB.
- NADPH + H+ + 3-oxododecanoyl-acp → NADP + D-3-Hydroxydodecanoyl-[acp] in the default. (3R)-3-Hydroxydodecanoyl-[acyl-carrier-protein]:NADP+ oxidoreductase (EC 1.1.1.100, 2.3.1.85, 2.3.1.86), encoded by fabG. *JAB 06/20/14 - cleaned up GPR (was (PA2967 or (PA1827 or PA4148 or PA4162 or PA3106 or PA4786 or PA5524)), don't see need for generic reductases) - redox curation, PA2967 is fabG, nadp specific
- D-3-Hydroxydodecanoyl-[acp] → H2O + (2E)-Dodecenoyl-[acp] in the default. (3R)-3-Hydroxybutanoyl-[acyl-carrier-protein] hydro-lyase (EC 2.3.1.85, 2.3.1.86, 4.2.1.58, 4.2.1.60, 4.2.1.61), encoded by fabZ or fabA.
- NADH + H+ + (2E)-Dodecenoyl-[acp] → NAD + Dodecanoyl-ACP in the default. Dodecanoyl-[acyl-carrier protein]: malonyl-CoA  C-acyltransferase (EC 1.3.1.9, 2.3.1.86), encoded by fabI. *JAB 06/22/14 - fabI (nad specific)
- H+ + Dodecanoyl-ACP + Malonyl-acyl-carrierprotein- → CO2 + 3-oxotetradecanoyl-acp + ACP in the default. Dodecanoyl-[acyl-carrier-protein]:malonyl-[acyl-carrier-protein]  C-acyltransferase (EC 2.3.1.41, 2.3.1.85, 2.3.1.86, 2.3.1.179, 2.3.1.180), encoded by fabB.
- NADPH + H+ + 3-oxotetradecanoyl-acp → NADP + HMA in the default. 3R)-3-Hydroxytetradecanoyl-[acyl-carrier-protein]:NADP+ oxidoreductase (EC 1.1.1.100, 2.3.1.85, 2.3.1.86), encoded by fabG. *JAB 06/22/14 - PA2967 is fabG (nadp specific)
- HMA → H2O + Tetradecenoyl-ACP in the default. (3R)-3-Hydroxypalmitoyl-[acyl-carrier-protein] hydro-lyase, encoded by fabA or fabZ. *ASB 03/25/14 - tentative subsystem assigment
- NADH + H+ + Tetradecenoyl-ACP → NAD + Myristoyl-ACP in the default. Myristoyl-[acyl-carrier protein] synthase, encoded by fabI. *JAB 06/22/14 - fabI (nad specific); ASB 03/25/14 - tentative subsystem assignment
- H+ + Myristoyl-ACP + Malonyl-acyl-carrierprotein- → CO2 + 3-oxohexadecanoyl-acp + ACP in the default. Tetradecanoyl-[acyl-carrier-protein]:malonyl-[acyl-carrier-protein]  C-acyltransferase (EC 2.3.1.41, 2.3.1.85, 2.3.1.86, 2.3.1.179, 2.3.1.180), encoded by fabB.
- NADPH + H+ + 3-oxohexadecanoyl-acp → NADP + R-3-hydroxypalmitoyl-acyl-carrierprotein- in the default. (3R)-3-Hydroxypalmitoyl-[acyl-carrier-protein]:NADP+ oxidoreductase (EC 1.1.1.100, 2.3.1.85, 2.3.1.86), encoded by fabG. *JAB 06/22/14 - PA2967 is fabG (nadp specific)
- R-3-hydroxypalmitoyl-acyl-carrierprotein- → H2O + Hexadecenoyl-ACP in the default. (3R)-3-Hydroxypalmitoyl-[acyl-carrier-protein] hydro-lyase (EC 2.3.1.85, 2.3.1.86, 4.2.1.59), encoded by fabA or fabZ. *ASB 02/18/14 - PA1610 and PA3645 have overlapping substrate specificity.
- NADH + H+ + Hexadecenoyl-ACP → NAD + Palmitoyl-ACP in the default. Hexadecanoyl-[acyl-carrier protein]:malonyl-CoA  C-acyltransferase, encoded by fabI. *JAB 06/22/14 - fabI (nad specific); ASB 03/25/14 - tentative subsystem assignment; JAB 01/31/14 - swapped reaction direction syntax, functionality same as in SEED/MetaCy
- H+ + Malonyl-acyl-carrierprotein- + Palmitoyl-ACP → CO2 + ACP + 3-Oxostearoyl-[acp] in the default. Hexadecanoyl-[acyl-carrier-protein]:malonyl-[acyl-carrier-protein]  C-acyltransferase, encoded by fabB. *ASB 03/25/14 - tentative subsystem assignment; JAB 01/31/14 - changed bounds to match other related reactions
- Hexadecenoyl-ACP + 1-hexadecanoyl-sn-glycerol 3-phosphate → pa160161 + ACP in the default. PA160161S (EC 2.3.1.51), encoded by PA14_00060 or PA14_31750. *PY 04/15/14 Added for the biomass production of clpn170cyc. Taken from Burk. Genes are orthologs from Burk. Closest match to BCAL3137 was PA4351 with E-value of 2E-35, so excluded that one.
- pa160161 + CTP → CDP-pa160161 + PPi in the default. CDP-diacylglycerol synthetase (n-C16:0 16:1) (EC 2.7.7.41), encoded by cdsA or cdsA. *PY 04/15/14 Added for the biomass production of clpn170cyc. Taken from Burk. Genes are orthologs from Burk.
- CDP-pa160161 + L-Serine → ps160161 + CMP + H+ in the default. Phosphatidylserine syntase (n-C16:0 16:1) (EC 2.7.8.8), encoded by pssA. *PY 04/15/14 Added for the biomass production of PE170cyc. Taken from Burk. Gene is ortholog from Burk.
- R-3-hydroxypalmitoyl-acyl-carrierprotein- → H2O + (2E)-Hexadecenoyl-[acp] in the default. (3R)-3-Hydroxypalmitoyl-[acyl-carrier-protein] hydro-lyase (EC 2.3.1.85, 2.3.1.86, 4.2.1.61), encoded by fabZ. *JAB 12/12/13 - req. for cpd15531[c] synthesis, direct translation from Burk for lipid pathway GPRs, needs curation based on literature, originally BCAL2080
- NADH + H+ + (2E)-Hexadecenoyl-[acp] → NAD + hexadecanoyl-acp in the default. Hexadecanoyl-[acyl-carrier protein]:malonyl-CoA (EC 1.3.1.9, 2.3.1.86), encoded by fabI. *JAB 06/22/14 - fabI (nad specific); JAB 12/19/13 - fatty acid and lipid pathways from Burk mods, GPRs double checked by JAB
- Acetyl-CoA + H+ + Malonyl-acyl-carrierprotein- → CoA + CO2 + Acetoacetyl-ACP in the default. beta-ketoacyl-ACP synthase (2) (EC 2.3.1.179, 2.3.1.180, 2.3.1.41, 2.3.1.85, 2.3.1.86), encoded by fabH2.
- NADPH + H+ + Acetoacetyl-ACP → NADP + (R)-3-Hydroxybutanoyl-[acyl-carrier protein] in the default. (3R)-3-Hydroxybutanoyl-[acyl-carrier protein]:NADP+ oxidoreductase (EC 1.1.1.100, 2.3.1.85, 2.3.1.86), encoded by fabG. *JAB 06/20/14 - cleaned up GPR (was (PA2967 or (PA1827 or PA4148 or PA4162 or PA3106 or PA4786 or PA5524)), don't see need for generic reductases) - redox curation, PA2967 is fabG, nadp specific
- (R)-3-Hydroxybutanoyl-[acyl-carrier protein] → H2O + But-2-enoyl-[acyl-carrier protein] in the default. (3R)-3-Hydroxybutanoyl-[acyl-carrier-protein] hydro-lyase (EC 4.2.1.58), encoded by fabA or fabZ.
- NADH + H+ + But-2-enoyl-[acyl-carrier protein] → NAD + Butyryl-ACP in the default. Butyryl-[acyl-carrier protein]:malonyl-CoA C-acyltransferase (EC 1.3.1.9, 2.3.1.86), encoded by fabI. *JAB 06/22/14 - fabI (nad specific)
- (3R)-3-Hydroxyoctadecanoyl-[acyl-carrier protein] → H2O + trans-octadec-2-enoyl-[acyl-carrier protein] in the default. (3R)-3-Hydroxyoctadecanoyl-[acyl-carrier-protein] hydro-lyase, encoded by fabA or fabZ. *ASB 03/25/14 - tentative subsystem assigment
- NADH + H+ + trans-octadec-2-enoyl-[acyl-carrier protein] → NAD + Octadecanoyl-ACP in the default. enoyl-[acyl-carrier-protein] reductase (NADH) (n-C18:0) (EC 1.3.1.9), encoded by fabI. *JAB 06/22/14 - fabI (nad specific);ASB 03/25/14 - tentative subsystem assignment

Genes: fabA, fabI, fabG, fabH2, fabF2, fabF1, fabZ, PA14_00060, PA14_31750, cdsA, fabB, fabD, pssA

Subsystem: Fatty acid biosynthesis